AGORA2 Salmonella enterica subsp enterica serovar Newport str CVM 35188: Glutamate metabolism
Organism: Salmonella enterica subsp enterica serovar Newport str CVM 35188
12 reactions and 20 genes.

- D-Glutamate <-> 5-Oxo-D-proline + H2O in the cytosol. D-Glutamate hydro-lyase (cyclizing), encoded by SEEN188_RS33960.
- D-Glutamate <-> L-glutamate in the cytosol. glutamate racemase (EC 5.1.1.3), encoded by 789646.3.1760.peg.
- 2-Oxoglutarate + L-alanine <-> L-glutamate + Pyruvate in the cytosol. L-Alanine Transaminase (EC 2.6.1.2), encoded by 789646.3.3882.peg.
- ATP + L-glutamate + H+ <-> ADP + L-Glutamyl 1-phosphate in the cytosol. ATP:L-glutamate 1-phosphotransferase, encoded by SEEN188_RS26165 or WP_000111274.1.
- ATP + L-glutamate + Ammonium -> ADP + L-glutamine + H+ + phosphate in the cytosol. Glutamine Synthetase (EC 6.3.1.2), encoded by 789646.3.1897_18.peg.
- L-glutamine + H2O -> L-glutamate + Ammonium in the cytosol. glutaminase (EC 1.4.1.13, 1.4.7.1, 3.5.1.2, 3.5.1.38, 4.3.3.6, 6.3.4.2, 6.3.5.2, 6.3.5.4, 6.3.5.5), encoded by 789646.3.2703.peg.
- L-glutamate + H+ -> 4-Aminobutanoate + CO2 in the cytosol. Glutamate Decarboxylase (EC 4.1.1.15), encoded by WP_001278580.1 or WP_000978690.1.
- 4-Aminobutanoate + 2-Oxoglutarate -> L-glutamate + Succinic semialdehyde in the cytosol. 4-aminobutyrate transaminase (EC 2.6.1.19), encoded by SEEN188_RS33675.
- 2 L-glutamate + NADP+ <-> 2-Oxoglutarate + L-glutamine + H+ + NADPH in the cytosol. L-Glutamate:NADP+ oxidoreductase (transaminating) (EC 1.4.1.13), encoded by SEEN188_RS23975 and (SEEN188_RS33905 or SEEN188_RS41405 or SEEN188_RS23970).
- 2-Oxoglutarate + L-glutamine + H+ + NADH -> 2 L-glutamate + NAD+ in the cytosol. glutamate synthase (NADH2) (EC 1.4.1.13), encoded by 789646.3.21_2.peg or 789646.3.22_1.peg or 789646.3.3733_2.peg.
- 1-Pyrroline-5-carboxylate + 2 H2O + NAD+ -> L-glutamate + H+ + NADH in the cytosol. 1-pyrroline-5-carboxylate dehydrogenase (EC 1.5.1.12), encoded by SEEN188_RS29485 or SEEN188_RS29430 or SEEN188_RS31510.
- L-Glutamate 5-semialdehyde + H2O + NAD+ -> L-glutamate + 2 H+ + NADH in the cytosol. 1-pyrroline-5-carboxylate dehydrogenase (EC 1.5.1.12), encoded by SEEN188_RS29485 or SEEN188_RS31510 or SEEN188_RS29430.